One subsystem of Path2Models BMID000000141535, a genome-scale metabolic model of Sulfolobus islandicus (strain M.14.25 / Kamchatka #1): 7 reactions and 11 genes.
The model assigns no subsystems; reactions are grouped by the KEGG pathway of their KEGG reaction, so a group may be only a fragment of its pathway. Arrows are two-way because the pipeline did not curate directions.

- 2 H(+) + 3 H2O + 3 NADP(+) + hydrogen selenide ⇌ 5 H(+) + selenous acid + 3 NADPH in the intracellular. Hydrogen selenide:NADP+ oxidoreductase (EC 1.8.1.2, 1.8.1.9), encoded by M1425_RS00185 [M1425_0038] or trxB [M1425_0209] or M1425_RS12800 [M1425_2558].
- 2 H(+) + selenic acid + ATP ⇌ 2 H(+) + diphosphate(3-) + adenosine 5'-phosphoselenate in the intracellular. ATP:selenate adenylyltransferase (EC 2.7.7.4), encoded by sat [M1425_2416] or MetaCyc_GI7C_1986_MONOMER or MetaCyc_GI7C_2512_MONOMER.
- diphosphate(3-) + AMP + Sem-tRNA(Met) ⇌ L-selenomethionine + ATP + tRNA(Met) in the intracellular. Selenomethionine:tRNAMet ligase (AMP-forming) (EC 6.1.1.10), encoded by metG [M1425_1570].
- 5 H(+) + L-selenomethionine + tetrahydropteroyltri-L-glutamate(4-) ⇌ 5 H(+) + selenohomocysteine + 5-methyltetrahydropteroyltri-L-glutamate(4-) in the intracellular. 5-methyltetrahydropteroyltri-L-glutamate:L-selenohomocysteine Se-methyltransferase (EC 2.1.1.13, 2.1.1.14), encoded by M1425_RS08470 [M1425_1696] or M1425_RS08475 [M1425_1697] or MetaCyc_GI7C_1751_MONOMER.
- 2 H2O + 2 NADP(+) + methylselenol ⇌ 2 H(+) + Methylselenic acid + 2 NADPH in the intracellular. methaneselenol:NADP+ oxidoreductase (EC 1.8.1.9), encoded by M1425_RS00185 [M1425_0038] or trxB [M1425_0209] or M1425_RS12800 [M1425_2558].
- H(+) + O-phosphonato-L-homoserine(2-) + L-selenocysteine zwitterion ⇌ H(+) + L-selenocystathionine + phosphate in the intracellular. O-phosphorylhomoserine:selenocysteine Se-(3-amino-3-carboxypropyl)transferase (EC 2.5.1.-, 2.5.1.48), encoded by M1425_RS00820 [M1425_0165].
- H(+) + L-selenocystathionine + succinate(2-) ⇌ L-selenocysteine zwitterion + O-succinyl-L-homoserinate(1-) in the intracellular. O4-succinyl-L-homoserine:L-selenocysteine Se-(3-amino-3-carboxypropyl)transferase (EC 2.5.1.48), encoded by M1425_RS00820 [M1425_0165].

Subsystem: Selenocompound metabolism